Path2Models BMID000000141262: Pentose and glucuronate interconversions
Organism: Zymomonas mobilis subsp. mobilis (strain ATCC 31821 / ZM4 / CP4)
3 reactions and 3 genes.
The model assigns no subsystems; reactions are grouped by the KEGG pathway of their KEGG reaction, so a group may be only a fragment of its pathway. Arrows are two-way because the pipeline did not curate directions.

reaction | equation | compartment | EC | gene rule | PMID
D-Ribulose-5-phosphate 3-epimerase | D-xylulose 5-phosphate(2-) ⇌ D-ribulose 5-phosphate(2-) | intracellular | 5.1.3.1 | ZMO0018 | -
UTP:alpha-D-glucose-1-phosphate uridylyltransferase | H(+) + diphosphate(3-) + UDP-D-glucose(2-) ⇌ H(+) + UTP (3-) + alpha-D-glucose 1-phosphate(2-) | intracellular | 2.7.7.9 | ZMO1767 | -
UDP-glucose:NAD+ 6-oxidoreductase | H2O + UDP-D-glucose(2-) + 2 NAD(+) ⇌ 3 H(+) + 2 NADH(2-) + UDP-alpha-D-glucuronate(3-) | intracellular | 1.1.1.22 | ZMO0819 | -